Staphylococcus_aureus_subsp._aureus_JH9_SEED_model (yw595/SEED): Branched-Chain Amino Acid Biosynthesis
Organism: Staphylococcus aureus subsp. aureus JH9
12 reactions and 9 genes.

reaction | equation | compartment | EC | gene rule | PMID
rxn00737: L-threonine ammonia-lyase | L-Threonine => NH3 + 2-Oxobutyrate | cytosol | 4.3.1.19 | peg.1234 | -
rxn03194: (S)-2-Aceto-2-hydroxybutanoate pyruvate-lyase (carboxylating) | 2-Oxobutyrate + 2-Hydroxyethyl-ThPP <=> TPP + 2-Aceto-2-hydroxybutanoate | cytosol | 2.2.1.6 | peg.1227 and peg.1228 | -
rxn03436: (S)-2-Aceto-2-hydroxybutanoate:NADP+ oxidoreductase (isomerizing) | 2-Aceto-2-hydroxybutanoate <=> (R)-3-Hydroxy-3-methyl-2-oxopentanoate | cytosol | 1.1.1.86 | peg.1229 | -
rxn03435: (R)-2,3-Dihydroxy-3-methylpentanoate:NADP+ oxidoreductase | NADP + 2,3-Dihydroxy-3-methylvalerate <=> NADPH + H+ + (R)-3-Hydroxy-3-methyl-2-oxopentanoate | cytosol | 1.1.1.86 | peg.1229 | -
rxn03068: (R)-2,3-Dihydroxy-3-methylbutanoate:NADP+ oxidoreductase | NADP + 2,3-Dihydroxy-isovalerate <=> NADPH + H+ + 2-Oxo-3-hydroxyisovalerate | cytosol | 1.1.1.86 | peg.1229 | -
rxn02187: 2-Acetolactate methylmutase | ALCTT <=> 2-Oxo-3-hydroxyisovalerate | cytosol | 5.4.99.3 | peg.1229 | -
rxn00898: 2,3-Dihydroxy-3-methylbutanoate hydro-lyase | 2,3-Dihydroxy-isovalerate => H2O + 3-Methyl-2-oxobutanoate | cytosol | 4.2.1.9 | peg.1226 | -
rxn00902: 3-Carboxy-3-hydroxy-4-methylpentanoate 3-methyl-2-oxobutanoate-lyase | H2O + Acetyl-CoA + 3-Methyl-2-oxobutanoate => CoA + H+ + 2-Isopropylmalate | cytosol | 4.1.3.12 | peg.1230 | -
rxn02789: 2-Isopropylmalate hydro-lyase | 2-Isopropylmalate <=> H2O + 2-Isopropylmaleate | cytosol | 4.2.1.33 | peg.1232 | -
rxn02811: 3-Isopropylmalate hydro-lyase | 3-Isopropylmalate <=> H2O + 2-Isopropylmaleate | cytosol | 4.2.1.33 | peg.1233 and peg.1232 | -
rxn03437: (R)-2,3-Dihydroxy-3-methylpentanoate hydro-lyase | 2,3-Dihydroxy-3-methylvalerate => H2O + 3MOP | cytosol | 4.2.1.9 | peg.1226 | -
rxn03062: 3-Isopropylmalate:NAD+ oxidoreductase | NAD + 3-Isopropylmalate <=> NADH + H+ + 2-isopropyl-3-oxosuccinate | cytosol | 1.1.1.85 | peg.1231 | -